Valine, leucine and isoleucine degradation in Corynebacterium variabile (strain DSM 44702 / JCM 12073 / NCIMB 30131)
Subsystem of Path2Models BMID000000141302, a genome-scale metabolic model of Corynebacterium variabile (strain DSM 44702 / JCM 12073 / NCIMB 30131). It holds 22 reactions and 27 genes.
The model assigns no subsystems; reactions are grouped by the KEGG pathway of their KEGG reaction, so a group may be only a fragment of its pathway. Arrows are two-way because the pipeline did not curate directions.

- H(+) + CoA + (3S)-3-hydroxy-3-methylglutaryl-CoA(5-) <=> acetoacetyl-CoA(4-) + H2O + acetyl-CoA(4-) in the intracellular. acetyl-CoA:acetoacetyl-CoA C-acetyltransferase (thioester-hydrolysing, carboxymethyl-forming) (EC 2.3.3.10, 4.1.3.5), encoded by CVAR_1984.
- CoA + acetoacetyl-CoA(4-) <=> 2 acetyl-CoA(4-) in the intracellular. Acetyl-CoA:acetyl-CoA C-acetyltransferase (EC 2.3.1.16, 2.3.1.9), encoded by CVAR_0288 or CVAR_0893 or CVAR_0954 or CVAR_1234 or CVAR_2084 or CVAR_2937.
- acetoacetate + succinyl-CoA(5-) <=> acetoacetyl-CoA(4-) + succinate(2-) in the intracellular. succinyl-CoA:acetoacetate CoA-transferase (EC 2.8.3.5), encoded by CVAR_0894 or CVAR_2085 or CVAR_2086.
- H(+) + ADP + phosphate + 3-methylglutaconyl-CoA <=> ATP + 3-methylbut-2-enoyl-CoA + bicarbonate in the intracellular. 3-Methylcrotonoyl-CoA:carbon-dioxide ligase (ADP-forming) (EC 6.4.1.4), encoded by CVAR_2092.
- H(+) + (S)-methylmalonyl-CoA(5-) + ADP + phosphate <=> ATP + bicarbonate + propionyl-CoA(4-) in the intracellular. Propanoyl-CoA:carbon-dioxide ligase (ADP-forming) (EC 6.4.1.3), encoded by CVAR_2204.
- CoA + NAD(+) + (S)-methylmalonate semialdehyde <=> NADH(2-) + CO(2) + propionyl-CoA(4-) in the intracellular. (S)-Methylmalonate semialdehyde:NAD+ oxidoreductase (CoA-propanoylating) (EC 1.2.1.27), encoded by CVAR_0996.
- 2 H(+) + (S)-3-methyl-2-oxovalerate + Thiamine diphosphate <=> CO(2) + 2-Methyl-1-hydroxybutyl-TPP in the intracellular. R07603 (EC 1.2.4.4), encoded by CVAR_0939 or CVAR_2769.
- H(+) + [Dihydrolipoyllysine-residue (2-methylpropanoyl)transferase] S-(2-methylbutanoyl)dihydrolipoyllysine + Thiamine diphosphate <=> 2-Methyl-1-hydroxybutyl-TPP + Enzyme N6-(lipoyl)lysine in the intracellular. R07604 (EC 1.2.4.4), encoded by CVAR_0939 or CVAR_2769.
- H(+) + NADH(2-) + Enzyme N6-(lipoyl)lysine <=> dihydrolipoylprotein + NAD(+) in the intracellular. enzyme N6-(dihydrolipoyl)lysine:NAD+ oxidoreductase (EC 1.8.1.4), encoded by CVAR_0939 or CVAR_2769 or CVAR_1123 or CVAR_0936 or CVAR_0937 or CVAR_0938 or CVAR_1084.
- dihydrolipoylprotein + 2-methylbutanoyl-CoA <=> CoA + [Dihydrolipoyllysine-residue (2-methylpropanoyl)transferase] S-(2-methylbutanoyl)dihydrolipoyllysine in the intracellular. (S)-2-methylbutanoyl-CoA:enzyme N6-(dihydrolipoyl)lysine S-(2-methylbutanoyl)transferase (EC 2.3.1.168), encoded by CVAR_0939 or CVAR_2769.
- 3-hydroxy-2-isobutyrate + NAD(+) <=> H(+) + NADH(2-) + (S)-methylmalonate semialdehyde in the intracellular. 3-Hydroxy-2-methylpropanoate:NAD+ oxidoreductase (EC 1.1.1.31, 1.1.1.35), encoded by CVAR_0287.
- 2-oxoglutarate + (S)-3-aminoisobutyric acid zwitterion <=> L-glutamate + (S)-methylmalonate semialdehyde in the intracellular. L-3-amino-isobutanoate:2-oxoglutarate aminotransferase (EC 2.6.1.22), encoded by MetaCyc_GHOU_3041_MONOMER.
- 3-methyl-2-oxobutanoate + L-glutamate <=> L-valine zwitterion + 2-oxoglutarate in the intracellular. L-Valine:2-oxoglutarate aminotransferase (EC 2.6.1.42, 2.6.1.6), encoded by CVAR_1125 or CVAR_0328 or MetaCyc_GHOU_1178_MONOMER.
- 2-oxoglutarate + L-isoleucine zwitterion <=> (S)-3-methyl-2-oxovalerate + L-glutamate in the intracellular. L-Isoleucine:2-oxoglutarate aminotransferase (EC 2.6.1.42, 2.6.1.67), encoded by CVAR_1125 or MetaCyc_GHOU_1178_MONOMER.
- H2O + L-isoleucine zwitterion + dioxygen <=> NH4(+) + hydrogen peroxide + (S)-3-methyl-2-oxovalerate in the intracellular. L-Isoleucine:oxygen oxidoreductase (deaminating) (EC 1.4.3.2), encoded by CVAR_1125.
- H(+) + NADH(2-) + NH4(+) + 4-methyl-2-oxopentanoate <=> L-leucine zwitterion + H2O + NAD(+) in the intracellular. L-leucine:NAD+ oxidoreductase (deaminating) (EC 1.4.1.9), encoded by CVAR_1125.
- 4-methyl-2-oxopentanoate + L-glutamate <=> L-leucine zwitterion + 2-oxoglutarate in the intracellular. L-Leucine:2-oxoglutarate aminotransferase (EC 2.6.1.42, 2.6.1.6, 2.6.1.67), encoded by CVAR_1125 or MetaCyc_GHOU_1178_MONOMER.
- H(+) + NADH(2-) + 2-methylacetoacetyl-CoA(4-) <=> (2S,3S)-3-hydroxy-2-methylbutanoyl-CoA(4-) + NAD(+) in the intracellular. (2S,3S)-3-hydroxy-2-methylbutanoyl-CoA:NAD+ oxidoreductase (EC 1.1.1.178, 1.1.1.35), encoded by CVAR_0287.
- H2O + 2-methylbut-2-enoyl-CoA <=> (2S,3S)-3-hydroxy-2-methylbutanoyl-CoA(4-) in the intracellular. (2S,3S)-3-Hydroxy-2-methylbutanoyl-CoA hydro-liase (EC 4.2.1.17), encoded by CVAR_0287 or CVAR_0642 or CVAR_3049.
- H(+) + NADH(2-) + NH4(+) + 3-methyl-2-oxobutanoate <=> L-valine zwitterion + H2O + NAD(+) in the intracellular. L-Valine:NAD+ oxidoreductase(deaminating) (EC 1.4.1.23, 1.4.1.9), encoded by CVAR_0328 or CVAR_1125.
- H2O + 3-methylbut-2-enoyl-CoA <=> 3-hydroxyisovaleryl-CoA in the intracellular. 3-Hydroxyisopentyl-CoA hydro-lyase (EC 4.2.1.17), encoded by CVAR_0287 or CVAR_0642 or CVAR_3049.
- H2O + methacrylyl-CoA <=> (S)-3-hydroxyisobutyryl-CoA in the intracellular. (S)-3-Hydroxyisobutyryl-CoA hydro-lyase (EC 4.2.1.17), encoded by CVAR_0287 or CVAR_0642 or CVAR_3049.